P2_C2 (Mvgnu/glyclact): Metabolite Repair
Organism: an organism or community that the file does not name
6 reactions and 1 gene.
The model file names no subsystems; reactions are grouped by the subsystem or pathway that their identifiers have in BiGG, VMH, KEGG or MetaCyc, so a group may be only a fragment of its pathway.

1. NADH hydratase
   H2O + Nicotinamide adenine dinucleotide - reduced -> (R)-NADHX  (cytosol)
   Genes: none (spontaneous)

2. NADHX epimerase
   Adenosine 5'-(3-{5-[(2S)-5-carbamoyl-2-hydroxy-3,4-dihydropyridin-1-yl]-5-deoxy-?-D-ribofuranosyl} dihydrogen diphosphate) <-> (R)-NADHX  (cytosol)
   Genes: IIHBOHIA_01618

3. NADHX dehydratase
   ADP + Adenosine 5'-(3-{5-[(2S)-5-carbamoyl-2-hydroxy-3,4-dihydropyridin-1-yl]-5-deoxy-?-D-ribofuranosyl} dihydrogen diphosphate) -> AMP + H+ + Nicotinamide adenine dinucleotide - reduced + Phosphate  (cytosol)
   Genes: IIHBOHIA_01618

4. NADPH hydratase
   H2O + Nicotinamide adenine dinucleotide phosphate - reduced -> (R)-NADPHX  (cytosol)
   Genes: none (spontaneous)

5. NADPHX epimerase
   (R)-NADPHX <-> (S)-NADPHX  (cytosol)
   Genes: IIHBOHIA_01618

6. NADPHX dehydratase
   ADP + (S)-NADPHX -> AMP + H+ + Nicotinamide adenine dinucleotide phosphate - reduced + Phosphate  (cytosol)
   Genes: IIHBOHIA_01618